Pathway: Nitrogen cycle - Pseudomonas thivervalensis
KEGG pathway pthv01310
Organism: Pseudomonas thivervalensis (Prokaryotes > Bacteria > other Gammaproteobacteria > Pseudomonas)
Derived from the reference map by orthology, which does not show that the pathway is active here.
Only part of this genome's gene assignments is listed here.
Class: Pathway map

## Denitrification, nitrate => nitrogen (module M00529, complete in this genome)
1. Nitrate => Nitrite. Nitrite + Acceptor + H2O <=> Nitrate + Reduced acceptor (R00798, EC 1.7.99.-). Catalysed by nitrate reductase / nitrite oxidoreductase, beta subunit: narH (CE140_06400); nitrate reductase gamma subunit: narI (CE140_06390).
2. Nitrite => Nitric oxide. Nitric oxide + H2O + Ferricytochrome c <=> Nitrite + Ferrocytochrome c + H+ (R00783, EC 1.7.2.1). Catalysed by nitrite reductase (NO-forming) / hydroxylamine reductase: CE140_03975. Alternatively: Nitric oxide + H2O + Oxidized azurin <=> Nitrite + Reduced azurin + H+ (R00785, EC 1.7.2.1). Catalysed by nitrite reductase (NO-forming) / hydroxylamine reductase: CE140_03975.
3. Nitric oxide => Nitrous oxide. Reaction R00294.
4. Nitrous oxide => Nitrogen. Reaction R02804.

## Dissimilatory nitrate reduction, nitrate => ammonia (module M00530, complete in this genome)
1. Nitrate => Nitrite. Reaction R00798 (narH, narI), as in step 1 of module M00529. Alternatively: Nitrate + Hydroquinone <=> Nitrite + Quinone + H2O (R09497, EC 1.7.5.1). Catalysed by nitrate reductase / nitrite oxidoreductase, beta subunit: narH; nitrate reductase gamma subunit: narI.
2. Nitrite => Ammonia. Ammonia + 3 NAD+ + 2 H2O <=> Nitrite + 3 NADH + 3 H+ (R00787, EC 1.7.1.15, 1.7.1.4). Catalysed by nitrite reductase (NADH) small subunit: nirD (CE140_04685); nitrite reductase [NAD(P)H] small subunit: nirD (CE140_10885); nitrite reductase [NAD(P)H] large subunit: CE140_10880.

## Modules complete in this genome
Denitrification, nitrate => nitrogen (M00529)
Assimilatory nitrate reduction, nitrate => ammonia (M00531)
Dissimilatory nitrate reduction, nitrate => ammonia (M00530)
